Model Exported from COBRA Toolbox (emilpaulitz/PCM): MetaCyc:alpha-linolenate metabolites biosynthesis
Organism: an organism or community that the file does not name
3 reactions and 3 genes.

1. 13-lipoperoxidase, EC 1.13.11.12
   O2, oxygen [chloroplast] + [FA0101] FA 18:3(9Z,12Z,15Z) [chloroplastMembrane] + 0.381141 prot_G00093 [chloroplast] → [FA0200] FA 18:3;O2 [(9Z,11E,15Z)-(13S)-Hydroperoxyoctadeca-9,11,15-trienoate] [chloroplastMembrane]
   Genes: ATws_4_1G60580
   Rhea 34495, 34496; KEGG R07869; MetaNetX MNXR111452

2. 13-lipoperoxidase, EC 1.13.11.12
   O2, oxygen [chloroplast] + [FA0101] FA 18:3(9Z,12Z,15Z) [chloroplastMembrane] + 0.382131 prot_G00002 [chloroplast] → [FA0200] FA 18:3;O2 [(9Z,11E,15Z)-(13S)-Hydroperoxyoctadeca-9,11,15-trienoate] [chloroplastMembrane]
   Genes: ATws_4_1G65320
   Rhea 34495, 34496; KEGG R07869; MetaNetX MNXR111452

3. 13-lipoperoxidase, EC 1.13.11.12
   O2, oxygen [chloroplast] + [FA0101] FA 18:3(9Z,12Z,15Z) [chloroplastMembrane] + 0.372517 prot_G00742 [chloroplast] → [FA0200] FA 18:3;O2 [(9Z,11E,15Z)-(13S)-Hydroperoxyoctadeca-9,11,15-trienoate] [chloroplastMembrane]
   Genes: ATws_4_3G41050
   Rhea 34495, 34496; KEGG R07869; MetaNetX MNXR111452

Genes: ATws_4_1G60580, ATws_4_1G65320, ATws_4_3G41050